One subsystem of KBase model GCF_001028645.1, a genome-scale metabolic model of Staphylococcus capitis subsp. capitis: 3 reactions and 3 genes.
The model file names no subsystems; reactions are grouped by the subsystem or pathway that their identifiers have in BiGG, VMH, KEGG or MetaCyc, so a group may be only a fragment of its pathway.

1. 2-phenylacetamide amidohydrolase, EC 3.5.1.4
   H2O + H+ + 2-Phenylacetamide <-> NH3 + PACT  (cytosol)
   Genes: ayp1020_RS05990
   KEGG R02540

2. (S)-3-hydroxyacyl-CoA:NAD+ oxidoreductase, EC 1.1.1.157, 1.1.1.35
   NAD + 4 H+ + (3S)-3-Hydroxyadipyl-CoA <-> NADH + 3-Oxoadipyl-CoA  (cytosol)
   Genes: ayp1020_RS07515
   KEGG R06941

3. L-Phenylalanine:2-oxoglutarate aminotransferase, EC 2.6.1.1, 2.6.1.5, 2.6.1.57
   2-Oxoglutarate + L-Phenylalanine <-> L-Glutamate + Phenylpyruvate  (cytosol)
   Genes: ayp1020_RS00455
   KEGG R00694

Subsystem: Phenylalanine metabolism